BR_RA (itsamit/BovineGut): Reactions with no subsystem (part 5 of 5)
Organism: an organism or community that the file does not name
740 reactions and 411 genes.

- Phycite + ATP <=> D-Erythritol 4-phosphate + ADP in the c0ra. ATP:erythritol 4-phosphotransferase (EC 2.7.1.27), encoded by fig|6666666.1104744.peg.2513.
- hexadecanoyl-acp + Malonyl-acyl-carrierprotein- => 3-Oxooctodecanoyl-ACP + CO2 + ACP in the c0ra. 3-Oxooctodecanoyl-ACP:malonyl-[acyl-carrier-protein] C-acyltransferase (decarboxylating) (EC 2.3.1.0), encoded by (fig|6666666.1104744.peg.2093 or fig|6666666.1104744.peg.3400) and (fig|6666666.1104744.peg.3394).
- 5-Hydroxyisourate + H2O => CO2 + H+ + (R)-Allantoin in the c0ra. rxn04132, encoded by unknown gene.
- Viomycin + ATP <=> O-Phosphoviomycin + ADP + H+ in the c0ra. ATP:viomycin O-phosphotransferase (EC 2.7.1.103), encoded by fig|6666666.1104744.peg.1988.
- Se-Adenosylselenohomocysteine + H2O <=> Selenohomocysteine + Adenosine in the c0ra. Se-Adenosylselenohomocysteine hydrolase (EC 3.3.1.1), encoded by fig|6666666.1104744.peg.2968 or fig|6666666.1104744.peg.982.
- L-Serine + Selenohomocysteine <=> Selenocystathionine + H2O in the c0ra. L-Serine hydro-lyase (adding homocysteine) (EC 4.2.1.22), encoded by fig|6666666.1104744.peg.2628.
- 2-Acyl-sn-glycero-3-phosphoethanolamine tetradec-7-enoyl + H2O => H+ + Glycerophosphoethanolamine + tetradecenoate in the c0ra. Lysophospholipase L2 (2-acylglycerophosphoethanolamine, n-C14:1) (EC 3.1.1.5), encoded by fig|6666666.1104744.peg.3164.
- Protein histidine + ATP <=> Protein N-pros-phosphohistidine + ADP + H+ in the c0ra. ATP:protein-L-histidine N(pi)-phosphotransferase (EC 2.7.13.1), encoded by fig|6666666.1104744.peg.1799.
- fa1 + ATP + CoA => PPi + AMP + fa1coa in the c0ra. FACOAL140(ISO) (EC 6.2.1.3), encoded by fig|6666666.1104744.peg.1131 or fig|6666666.1104744.peg.945 or fig|6666666.1104744.peg.1270 or fig|6666666.1104744.peg.3146.
- Octadecanoyl-ACP + 2 H+ + 1-octadecanoyl-sn-glycerol 3-phosphate => ACP + 1,2-dioctadecanoyl-sn-glycerol 3-phosphate in the c0ra. 1-octadecanoyl-sn-glycerol 3-phosphate O-acyltransferase (n-C18:0) (EC 2.3.1.51), encoded by fig|6666666.1104744.peg.1269.
- Hexadecenoyl-ACP + 1-hexadec-9-enoyl-sn-glycerol 3-phosphate + H+ => ACP + 1,2-dihexadec-9-enoyl-sn-glycerol 3-phosphate in the c0ra. 1-hexadec-7-enoyl-sn-glycerol 3-phosphate O-acyltransferase (n-C16:1) (EC 2.3.1.51), encoded by fig|6666666.1104744.peg.1269.
- 1,2-dihexadec-9-enoyl-sn-glycerol 3-phosphate + CTP <=> PPi + H+ + CDP-1,2-dihexadec-9-enoylglycerol in the c0ra. CDP-diacylglycerol synthetase (n-C16:1) (EC 2.7.7.41), encoded by fig|6666666.1104744.peg.2297.
- CDP-1,2-dihexadec-9-enoylglycerol + L-Serine => phosphatidylserine dihexadec-9-enoyl + CMP + 2 H+ in the c0ra. Phosphatidylserine syntase (n-C16:1) (EC 2.7.8.8), encoded by fig|6666666.1104744.peg.360.
- 2 H+ + phosphatidylserine dihexadec-9-enoyl <=> phosphatidylethanolamine dihexadec-9enoyl + CO2 in the c0ra. Phosphatidylserine decarboxylase (n-C16:1) (EC 4.1.1.65), encoded by fig|6666666.1104744.peg.358.
- 1,2-Diacyl-sn-glycerol dihexadec-9-enoyl + ATP <=> ADP + 1,2-dihexadec-9-enoyl-sn-glycerol 3-phosphate in the c0ra. diacylglycerol kinase (n-C16:1) (EC 2.7.1.107), encoded by fig|6666666.1104744.peg.1988.
- Glycyrrhizin + H2O <=> Enoxolone + 1,2-beta-D-Glucuronosyl-D-glucuronate in the c0ra. Glycyrrhizinate glucuronosylhydrolase (EC 3.2.1.128), encoded by fig|6666666.1104744.peg.2833.
- CMP-N-acetylneuraminate + GM2 <=> GD2 + CMP + H+ in the c0ra. rxn06750 (EC 2.4.99.8), encoded by fig|6666666.1104744.peg.2126.
- Benzylpenicilloic acid + H+ <=> Penicillin G + H2O in the c0ra. rxn11599 (EC 3.5.2.6), encoded by fig|6666666.1104744.peg.3159.
- Isopentenyldiphosphate + pendp => PPi + H+ + all-trans-Hexaprenyl diphosphate in the c0ra. PPTT (EC 2.5.1.-, 2.5.1.33), encoded by fig|6666666.1104744.peg.343.
- all-trans-Hexaprenyl diphosphate + Isopentenyldiphosphate => all-trans-Heptaprenyl diphosphate + PPi + H+ in the c0ra. trans-hexaprenyltranstransferase (EC 2.5.1.-, 2.5.1.30), encoded by unknown gene and (fig|6666666.1104744.peg.343).
- Protein serine <=> [Protein]-D-serine in the c0ra. [Protein]-L-serine epimerase (EC 5.1.1.16), encoded by fig|6666666.1104744.peg.2600.
- ADP + ribose-5-phosphate <=> Phosphate + ADPribose in the c0ra. ADP:D-ribose-5-phosphate adenylyltransferase (EC 2.7.7.35), encoded by fig|6666666.1104744.peg.3902 or fig|6666666.1104744.peg.895.
- fa11 + ATP + CoA => PPi + AMP + fa11coa in the c0ra. FACOAL170(ISO) (EC 6.2.1.3), encoded by fig|6666666.1104744.peg.1270 or fig|6666666.1104744.peg.1131 or fig|6666666.1104744.peg.945 or fig|6666666.1104744.peg.3146.
- ATP + DPG <=> cDPG + ADP + Phosphate + H+ in the c0ra. cyclic 2,3-diphosphoglycerate synthase (EC 4.6.1.-), encoded by fig|6666666.1104744.peg.3206.
- alpha-N-Acetylneuraminyl-2,3-beta-D-galactosyl-R + CMP-N-acetylneuraminate <=> alpha-N-Acetylneuraminyl-2,8-alpha-N-acetylneuraminyl-2,3-beta-D- galactosyl-R + CMP + H+ in the c0ra. CMP N acetylneuraminate alpha N acetylneuraminyl 2 3 beta D galactoside alpha 2 8 N acetylneuraminyltransferase (EC 2.4.99.8), encoded by fig|6666666.1104744.peg.2126.
- H2O + H+ + L-2-Lysophosphatidylethanolamine => Glycerophosphoethanolamine + ocdca in the c0ra. Lysophospholipase L1 (2-acylglycerophosphoethanolamine, n-C18:0) (periplasm) (EC 3.1.1.5), encoded by fig|6666666.1104744.peg.3164.
- D-glucose-6-phosphate => D-fructose-6-phosphate in the c0ra. D glucose 6 phosphate aldose ketose isomerase (EC 5.3.1.9), encoded by fig|6666666.1104744.peg.2309. Closed in the default model.
- S-Methyl-3-phospho-1-thio-D-glycerate + H2O <=> S-Methyl-1-thio-D-glycerate + Phosphate + H+ in the c0ra. S-Methyl-3-phospho-1-thio-D-glycerate phosphohydrolase (EC 3.1.3.14), encoded by fig|6666666.1104744.peg.1403 or fig|6666666.1104744.peg.277.
- 3-Lysolecithin <=> 2-Lysolecithin in the c0ra. Lysolecithin 2,3-acylmutase (EC 5.4.1.1), encoded by fig|6666666.1104744.peg.2762.
- fa3 + ATP + CoA => PPi + AMP + fa3coa in the c0ra. FACOAL150(ISO) (EC 6.2.1.3), encoded by fig|6666666.1104744.peg.1270 or fig|6666666.1104744.peg.1131 or fig|6666666.1104744.peg.945 or fig|6666666.1104744.peg.3146.
- NADP + CoA + GSH <=> CoA-glutathione + NADPH in the c0ra. CoA glutathione NADP plus oxidoreductase disulfide forming (EC 1.8.1.10), encoded by fig|6666666.1104744.peg.1590 or fig|6666666.1104744.peg.1503.
- 3-Hydroxyisobutyrate + NAD <=> 3-Oxo-2-methylpropanoate + NADH + H+ in the c0ra. 3-Hydroxy-2-methylpropanoate:NAD+ oxidoreductase (EC 1.1.1.31), encoded by fig|6666666.1104744.peg.2092.
- 2-tetradec-7-enoyl-sn-glycerol 3-phosphate + H2O => 2 H+ + Glycerol-3-phosphate + tetradecenoate in the c0ra. Lysophospholipase L2 (2-acylglycerophosphotidate, n-C14:1) (EC 3.1.1.5), encoded by fig|6666666.1104744.peg.3164.
- ATP + NH3 + Undecaprenyl-diphospho-N-acetylmuramoyl--N-acetylglucosamine-L-ala-D-glu-meso-2-6-diaminopimeloyl-D-ala-D-ala => Undecaprenyl-diphospho-N-acetylmuramoyl-(N-acetylglucosamine)-L-alanyl-D-glutaminyl-meso-2,6-diaminopimeloyl-D-alanyl-D-alanine + ADP + Phosphate + H+ in the c0ra. Undecaprenyl-diphospho-N-acetylmuramoyl-(N-acetylglucosamine)- (EC 6.3.1.2), encoded by fig|6666666.1104744.peg.2829.
- Triphosphate + AMP <=> ADP + PPi in the c0ra. adenylate kinase (Inorganic triphosphate), encoded by fig|6666666.1104744.peg.64.
- H2O + 5-Hydroxyisourate => Allantoin + CO2 + H+ in the c0ra. rxn04133, encoded by unknown gene.
- 8-methyl-nonanoyl-ACP + Malonyl-acyl-carrierprotein- => 10-methyl-3-oxo-undecanoyl-ACP + CO2 + ACP in the c0ra. 8-methyl-nonanoyl-ACP:malonyl-[acyl-carrier-protein] C-acyltransferase (decarboxylating) (EC 2.3.1.0), encoded by (fig|6666666.1104744.peg.2093 or fig|6666666.1104744.peg.3400) and (fig|6666666.1104744.peg.3394).
- H2O2 + trdrd => 2 H2O + trdox in the c0ra. hydrogen peroxide reductase (thioredoxin) (EC 1.11.1.-), encoded by fig|6666666.1104744.peg.3430.
- NADH + FAD + 2 H+ <=> NAD + FADH2 in the c0ra. FADH2 NAD plus oxidoreductase (EC 1.5.1.37), encoded by fig|6666666.1104744.peg.1355.
- Palmitoyl-CoA + 1-hexadecanoyl-sn-glycerol 3-phosphate => CoA + 1,2-dihexadecanoyl-sn-glycerol 3-phosphate in the c0ra. palmitoyl-1-acylglycerol-3-phosphate O-acyltransferase (EC 2.3.1.51), encoded by fig|6666666.1104744.peg.1269.
- 2-Dehydropantoate <=> Formaldehyde + 3-Methyl-2-oxobutanoate in the c0ra. 2 dehydropantoate formaldehyde lyase 3 methyl 2 oxobutanoate forming (EC 2.1.2.11, 4.1.2.12), encoded by fig|6666666.1104744.peg.291.
- Formaldehyde + Mycothiol + NAD <=> S-Formylmycothiol + NADH + H+ in the c0ra. formaldehyde:NAD+ oxidoreductase (mycothiol-formylating) (EC 1.2.1.-, 1.2.1.66), encoded by fig|6666666.1104744.peg.2404.
- 10-methyl-undecanoyl-ACP + Malonyl-acyl-carrierprotein- => 12-methyl-3-oxo-tridecanoyl-ACP + CO2 + ACP in the c0ra. 10-methyl-undecanoyl-ACP:malonyl-[acyl-carrier-protein] C-acyltransferase (decarboxylating) (EC 2.3.1.0), encoded by (fig|6666666.1104744.peg.2093 or fig|6666666.1104744.peg.3400) and (fig|6666666.1104744.peg.3394).
- 30 UDP-glucose + H2O + 30 UDP-N-acetyl-D-galactosamine => tcam + 30 UMP + 30 H+ + 30 UDP in the c0ra. TECA4S, encoded by unknown gene.
- 1,2-Diacyl-sn-glycerol dioctadecanoyl + UDP-glucose => UDP + Monoglucosyl-1,2 distearoylglycerol in the c0ra. stearoyl-UDP-glucosyltransferase (monoglucosyl), encoded by unknown gene.
- Monoglucosyl-1,2 distearoylglycerol + UDP-glucose => Diglucosyl-1,2 distearoylglycerol + UDP in the c0ra. stearoyl-UDP-glucosyltransferase (diglucosyl), encoded by unknown gene.
- Diglucosyl-1,2 distearoylglycerol + 24 CDPglycerol => 24 H+ + Stearoyllipoteichoic acid (n=24), linked, unsubstituted + 24 CMP in the c0ra. stearoyl-lipoteichoic acid synthesis (n=24), linked, unsubstituted (EC 2.7.8.12), encoded by unknown gene.
- Stearoyllipoteichoic acid (n=24), linked, unsubstituted + 24 UDP-N-acetylglucosamine => Stearoyllipoteichoic acid (n=24), linked, N-acetyl-D-glucosamine + 24 UDP in the c0ra. stearoyl-lipoteichoic acid synthesis (n=24), linked, N-acetylglucosamine substituted (EC 2.7.8.-), encoded by unknown gene.
- 24 UDP-glucose + Stearoyllipoteichoic acid (n=24), linked, unsubstituted => Stearoyllipoteichoic acid (n=24), linked, glucose substituted + 24 UDP in the c0ra. stearoyl-lipoteichoic acid synthesis (n=24), linked, glucose substituted (EC 2.4.1.52), encoded by unknown gene.
- 24 ATP + 24 D-Alanine + Stearoyllipoteichoic acid (n=24), linked, unsubstituted => Stearoyllipoteichoic acid (n=24), linked, D-alanine substituted + 48 H+ + 24 AMP + 24 PPi in the c0ra. stearoyl-lipoteichoic acid synthesis (n=24), unlinked, D-alanine substituted, encoded by unknown gene.
- 1,2-Dianteisoheptadecanoyl-sn-glycerol + UDP-glucose => Monoglucosyl-1,2 dianteisoheptadecanoylglycerol + UDP in the c0ra. anteisoheptadecanoyl-UDP-glucosyltransferase (monoglucosyl), encoded by unknown gene.
- UDP-glucose + Monoglucosyl-1,2 dianteisoheptadecanoylglycerol => Diglucosyl-1,2 dianteisoheptadecanoylglycerol + UDP in the c0ra. anteisoheptadecanoyl-UDP-glucosyltransferase (diglucosyl), encoded by unknown gene.
- 24 CDPglycerol + Diglucosyl-1,2 dianteisoheptadecanoylglycerol => 24 CMP + 24 H+ + Anteisoheptadecanoyllipoteichoic acid (n=24), linked, unsubstituted in the c0ra. anteisoheptadecanoyl-lipoteichoic acid synthesis (n=24), linked, unsubstituted (EC 2.7.8.12), encoded by unknown gene.
- Anteisoheptadecanoyllipoteichoic acid (n=24), linked, unsubstituted + 24 UDP-N-acetylglucosamine => Anteisoheptadecanoyllipoteichoic acid (n=24), linked, N-acetyl-D-glucosamine + 24 UDP in the c0ra. anteisoheptadecanoyl-lipoteichoic acid synthesis (n=24), linked, N-acetylglucosamine substituted (EC 2.7.8.-), encoded by unknown gene.
- 24 UDP-glucose + Anteisoheptadecanoyllipoteichoic acid (n=24), linked, unsubstituted => Anteisoheptadecanoyllipoteichoic acid (n=24), linked, glucose substituted + 24 UDP in the c0ra. anteisoheptadecanoyl-lipoteichoic acid synthesis (n=24), linked, glucose substituted (EC 2.4.1.52), encoded by unknown gene.
- 24 ATP + 24 D-Alanine + Anteisoheptadecanoyllipoteichoic acid (n=24), linked, unsubstituted => Anteisoheptadecanoyllipoteichoic acid (n=24), linked, D-alanine substituted + 48 H+ + 24 AMP + 24 PPi in the c0ra. anteisoheptadecanoyl-lipoteichoic acid synthesis (n=24), unlinked, D-alanine substituted, encoded by unknown gene.
- 2-Octaprenyl-6-methoxyphenol + O2 => H2O + 2-Octaprenyl-6-methoxy-1,4-benzoquinone in the c0ra. 2-octaprenyl-6-methoxyphenol hydroxylase, encoded by unknown gene.
- FADH2 + Tiglyl-CoA => FAD + 2-Methylbutyryl-CoA + H+ in the c0ra. Branched chain acyl CoA dehydrogenase (EC 1.3.99.12), encoded by unknown gene.
- N-Acetyl-beta-D-mannosaminyl-1,4-N-acetyl-D- glucosaminyldiphosphoundecaprenol + 45 CDPglycerol => 45 CMP + Prenol-45n teichoic acid + 45 H+ in the c0ra. CDP-glycerol:poly(glycerophosphate) glycerophosphotransferase (EC 2.7.8.12), encoded by unknown gene.
- Prenol-45n teichoic acid + 45 ATP + 45 D-Alanine => 45 AMP + 45 PPi + Prenol-45n teichoic acid-alanine substituted + 90 H+ in the c0ra. D-alanine-poly(phosphoribitol) ligase (EC 6.1.1.13), encoded by unknown gene.
- 45 UDP-glucose + Prenol-45n teichoic acid => 45 UDP + Prenol-45n teichoic acid-glucose substituted in the c0ra. Poly(glycerol-phosphate) alpha-glucosyltransferase (EC 2.4.1.52), encoded by unknown gene.
- Adenosine 3-5-bisphosphate + H2O => Phosphate + AMP in the c0ra. Adenosine 3 5 bisphosphate 3 phosphohydrolase (EC 3.1.3.7), encoded by unknown gene.
- 2 2-Octaprenylphenol + O2 => 2 2-Octaprenyl-6-hydroxyphenol in the c0ra. 2-octaprenylphenol hydroxylase, encoded by unknown gene.
- 1,2-Diisoheptadecanoyl-sn-glycerol + UDP-glucose => Monoglucosyl-1,2 diisoheptadecanoylglycerol + UDP in the c0ra. isoheptadecanoyl-UDP-glucosyltransferase (monoglucosyl), encoded by unknown gene.
- UDP-glucose + Monoglucosyl-1,2 diisoheptadecanoylglycerol => Diglucosyl-1,2 diisoheptadecanoylglycerol + UDP in the c0ra. isoheptadecanoyl-UDP-glucosyltransferase (diglucosyl), encoded by unknown gene.
- Diglucosyl-1,2 diisoheptadecanoylglycerol + 24 CDPglycerol => 24 H+ + 24 CMP + Isoheptadecanoyllipoteichoic acid (n=24), linked, unsubstituted in the c0ra. isoheptadecanoyl-lipoteichoic acid synthesis (n=24), linked, unsubstituted (EC 2.7.8.12), encoded by unknown gene.
- Isoheptadecanoyllipoteichoic acid (n=24), linked, unsubstituted + 24 UDP-N-acetylglucosamine => Isoheptadecanoyllipoteichoic acid (n=24), linked, N-acetyl-D-glucosamine + 24 UDP in the c0ra. isoheptadecanoyl-lipoteichoic acid synthesis (n=24), linked, N-acetylglucosamine substituted (EC 2.7.8.-), encoded by unknown gene.
- Isoheptadecanoyllipoteichoic acid (n=24), linked, unsubstituted + 24 D-Alanine + 24 ATP => Isoheptadecanoyllipoteichoic acid (n=24), linked, D-alanine substituted + 24 PPi + 24 AMP + 48 H+ in the c0ra. isoheptadecanoyl-lipoteichoic acid synthesis (n=24), unlinked, D-alanine substituted, encoded by unknown gene.
- 24 UDP-glucose + Isoheptadecanoyllipoteichoic acid (n=24), linked, unsubstituted => Isoheptadecanoyllipoteichoic acid (n=24), linked, glucose substituted + 24 UDP in the c0ra. isoheptadecanoyl-lipoteichoic acid synthesis (n=24), linked, glucose substituted (EC 2.4.1.52), encoded by unknown gene.
- NAD + Squalene 2,3-oxide + H2O => Supraene + H+ + O2 + NADH in the c0ra. Squalene epoxidase, endoplasmic reticular (NAD), encoded by unknown gene.
- <=> Fe2+ in the extracellular space. cpd10515[b] exchange, no gene assigned.
- Cellulose + H2O => Cellodextrin in the extracellular space. cellulosebreakdown1, encoded by celZ.
- Anthranilate + Malonyl-CoA <=> N-Malonylanthranilate + CoA in the c0br. Malonyl-CoA:anthranilate N-malonyltransferase (EC 2.3.1.113), encoded by fig|6666666.1104739.peg.686.
- S-Adenosyl-L-methionine + tRNA uridine <=> tRNA 3-(3-amino-3-carboxypropyl)-uridine + 2 H+ + 5-Methylthioadenosine in the c0br. S Adenosyl L methionine tRNA uridine 3 3 amino 3 carboxypropyltransferase (EC 2.5.1.25), encoded by fig|6666666.1104739.peg.484.
- S-Adenosyl-homocysteine + 5-Methyltetrahydropteroyltri-L-glutamate + H+ <=> Tetrahydropteroyltri-L-glutamate + S-Adenosyl-L-methionine in the c0br. Methyltransferase (EC 2.1.1.-), encoded by fig|6666666.1104739.peg.233.
- trans-Aconitate + S-Adenosyl-L-methionine <=> (E)-3-(Methoxycarbonyl)pent-2-enedioate + S-Adenosyl-homocysteine in the c0br. S adenosyl L methionine E prop 1 ene 1 2 3 tricarboxylate 2 O methyltransferase (EC 2.1.1.144), encoded by fig|6666666.1104739.peg.97.
- H+ + S-Adenosyl-homocysteine + Menaquinone 7 => 2dmmq7 + S-Adenosyl-L-methionine in the c0br. S-adenosylmethione:2-demthylmenaquinone methyltransferase (menaquinone 7), encoded by unknown gene.
- 2-Demethylmenaquinone 8 + S-Adenosyl-L-methionine => S-Adenosyl-homocysteine + H+ + Menaquinone 8 in the c0br. S-adenosylmethione:2-demethylmenaquinone methyltransferase, encoded by unknown gene.
- Menaquinol 8 + Fumarate <=> Menaquinone 8 + Succinate in the c0br. fumarate reductase (EC 1.3.99.1), encoded by fig|6666666.1104739.peg.5 or ((fig|6666666.1104739.peg.5) and (fig|6666666.1104739.peg.4)).
- 2-Demethylmenaquinol 8 + Fumarate <=> 2-Demethylmenaquinone 8 + Succinate in the c0br. fumarate reductase (EC 1.3.99.1), encoded by fig|6666666.1104739.peg.5 or ((fig|6666666.1104739.peg.4) and (fig|6666666.1104739.peg.5)).
- Protoporphyrin + 3 Succinate <=> 3 Fumarate + ProtoporphyrinogenIX in the c0br. protoporphyrinogen oxidase (anaerobic) (EC 1.3.3.4), encoded by unknown gene.
- L-Lactate + Menaquinone 8 => Pyruvate + Menaquinol 8 in the c0br. L-Lactate dehydrogenase (menaquinone) (EC 1.1.2.3), encoded by fig|6666666.1104739.peg.590.
- CO2 + PPi + 2dmmq7 + NADH + H+ => 1-4-Dihydroxy-2-naphthoate + all-trans-Heptaprenyl diphosphate + NAD in the c0br. 1 4 dihydroxy 2 naphthoate octaprenyltransferase, encoded by unknown gene.
- CoA + 1-4-Dihydroxy-2-naphthoate => Succinylbenzoyl-CoA in the c0br. O-Succinylbenzoyl-CoA 1,4-dihydroxy-2-naphthoate-lyase (EC 4.1.3.36), encoded by unknown gene.
- Isopentenyldiphosphate + all-trans-Heptaprenyl diphosphate => H+ + Farnesylfarnesylgeraniol + PPi in the c0br. rxn12008 (EC 2.5.1.-), encoded by unknown gene.
- H2CO3 + Holo-[carboxylase] + ATP <=> Carboxybiotin-carboxyl-carrier protein + ADP + Phosphate + H+ in the c0br. biotin-carboxyl-carrier-protein:carbon-dioxide ligase (ADP-forming) (EC 6.3.4.14), encoded by unknown genes and (fig|6666666.1104739.peg.1711 or fig|6666666.1104739.peg.1860) and (fig|6666666.1104739.peg.1860 or fig|6666666.1104739.peg.1711).
- Acetyl-CoA + Carboxybiotin-carboxyl-carrier protein => Malonyl-CoA + Holo-[carboxylase] in the c0br. Acetyl-CoA:carbon-dioxide ligase (ADP-forming) (EC 6.4.1.2), encoded by (fig|6666666.1104739.peg.1712) and (fig|6666666.1104739.peg.1712).
- 13-methyl-3-oxo-tetra-decanoyl-ACP + NADPH + H+ <=> 13-methyl-3-hydroxy-tetra-decanoyl-ACP + NADP in the c0br. 13-methyl-3-oxo-tetra-decanoyl-ACP:NADP+ oxidoreductase (EC 1.1.1.0), encoded by fig|6666666.1104739.peg.1248.
- 13-methyl-3-hydroxy-tetra-decanoyl-ACP => H2O + 13-methyl-trans-tetra-dec-2-enoyl-ACP in the c0br. 13-methyl-3-hydroxy-tetra-decanoyl-ACP hydro-lyase (EC 4.2.1.0), encoded by unknown gene.
- 13-methyl-trans-tetra-dec-2-enoyl-ACP + H+ + NADH => 13-methyl-tetra-decanoyl-ACP + NAD in the c0br. 13-methyl-trans-tetra-dec-2-enoyl-ACP:NAD+ oxidoreductase (A-specific) (EC 1.3.1.0), encoded by unknown gene.
- 13-methyl-tetra-decanoyl-ACP + Malonyl-acyl-carrierprotein- => CO2 + ACP + 15-methyl-3-oxo-hexa-decanoyl-ACP in the c0br. 13-methyl-tetra-decanoyl-ACP:malonyl-[acyl-carrier-protein] C-acyltransferase (decarboxylating) (EC 2.3.1.0), encoded by unknown gene.
- ACP + Myristoyl-CoA => Myristoyl-ACP + CoA in the c0br. Acyl carrier protein acetyltransferase, encoded by unknown gene.
- ACP + CO2 + Myristoyl-ACP + H2O + 2 NADP => Malonyl-acyl-carrierprotein- + Dodecanoyl-ACP + 2 NADPH + 2 H+ in the c0br. fatty-acyl-ACP synthase (n-C14:0ACP), mitochondrial, encoded by unknown gene.
- Malonyl-acyl-carrierprotein- + 6-methyl-octanoyl-ACP => 8-methyl-3-oxo-decanoyl-ACP + ACP + CO2 in the c0br. 6-methyl-octanoyl-ACP:malonyl-[acyl-carrier-protein] C-acyltransferase (decarboxylating) (EC 2.3.1.0), encoded by unknown gene.
- Isovaleryl-CoA + ACP => H+ + CoA + isovaleryl-ACP in the c0br. 3-methylbutanoyl-CoA:[acyl-carrier-protein] transferase (EC 2.3.1.0), encoded by unknown gene.
- isovaleryl-ACP + Malonyl-acyl-carrierprotein- => ACP + CO2 + 5-methyl-3-oxo-hexanoyl-ACP in the c0br. 3-methylbutanoyl-ACP:malonyl-[acyl-carrier-protein] C-acyltransferase (decarboxylating) (EC 2.3.1.0), encoded by unknown gene.
- 8 H2O + 16 NADP + 7 CO2 + 7 ACP + Octadecanoyl-ACP => 15 H+ + 16 NADPH + Acetoacetyl-ACP + 7 Malonyl-acyl-carrierprotein- in the c0br. Fatty acid biosynthesis n C18 0, encoded by unknown gene.
- 11-methyl-dodecanoyl-ACP + Malonyl-acyl-carrierprotein- => CO2 + ACP + 13-methyl-3-oxo-tetra-decanoyl-ACP in the c0br. 11-methyl-dodecanoyl-ACP:malonyl-[acyl-carrier-protein] C-acyltransferase (decarboxylating) (EC 2.3.1.0), encoded by unknown gene.
- 2-Methylbutyryl-CoA + ACP => 2-methylbutyryl-ACP + CoA + H+ in the c0br. 2-methylbutanoyl-CoA:[acyl-carrier-protein] transferase (EC 2.3.1.0), encoded by unknown gene.
- 2-methylbutyryl-ACP + Malonyl-acyl-carrierprotein- => CO2 + ACP + 4-methyl-3-oxo-hexanoyl-ACP in the c0br. 4-methyl-3-oxo-hexanoyl-ACP:malonyl-[acyl-carrier-protein] C-acyltransferase (decarboxylating) (EC 2.3.1.0), encoded by unknown gene.
- 4-methyl-3-oxo-hexanoyl-ACP + NADPH + H+ <=> 4-methyl-3-hydroxy-hexanoyl-ACP + NADP in the c0br. 4-methyl-3-oxo-hexanoyl-ACP:NADP+ oxidoreductase (EC 1.1.1.0), encoded by fig|6666666.1104739.peg.1248.
- 4-methyl-3-hydroxy-hexanoyl-ACP => 4-methyl-trans-hex-2-enoyl-ACP + H2O in the c0br. 4-methyl-3-hydroxy-hexanoyl-ACP hydro-lyase (EC 4.2.1.0), encoded by unknown gene.
- 4-methyl-trans-hex-2-enoyl-ACP + NADPH + H+ => NADP + 4-methyl-hexanoyl-ACP in the c0br. 4-methyl-trans-hex-2-enoyl-ACP:NADP+ oxidoreductase (A-specific) (EC 1.3.1.0), encoded by unknown gene.
- 4-methyl-hexanoyl-ACP + Malonyl-acyl-carrierprotein- => ACP + CO2 + 6-methyl-3-oxo-octanoyl-ACP in the c0br. 4-methyl-hexanoyl-ACP:malonyl-[acyl-carrier-protein] C-acyltransferase (decarboxylating) (EC 2.3.1.0), encoded by unknown gene.
- 6-methyl-3-oxo-octanoyl-ACP + NADPH + H+ <=> 6-methyl-3-hydroxy-octanoyl-ACP + NADP in the c0br. 6-methyl-3-oxo-octanoyl-ACP:NADP+ oxidoreductase (EC 1.1.1.0), encoded by fig|6666666.1104739.peg.1248.
- 6-methyl-3-hydroxy-octanoyl-ACP => 6-methyl-trans-oct-2-enoyl-ACP + H2O in the c0br. 6-methyl-3-hydroxy-octanoyl-ACP hydro-lyase (EC 4.2.1.0), encoded by unknown gene.
- 6-methyl-trans-oct-2-enoyl-ACP + H+ + NADH => NAD + 6-methyl-octanoyl-ACP in the c0br. 6-methyl-trans-oct-2-enoyl-ACP:NAD+ oxidoreductase (A-specific) (EC 1.3.1.0), encoded by unknown gene.
- 12-methyl-tetra-decanoyl-ACP + Malonyl-acyl-carrierprotein- => 14-methyl-3-oxo-hexa-decanoyl-ACP + CO2 + ACP in the c0br. 12-methyl-tetra-decanoyl-ACP:malonyl-[acyl-carrier-protein] C-acyltransferase (decarboxylating) (EC 2.3.1.0), encoded by unknown gene.
- 14-methyl-3-oxo-hexa-decanoyl-ACP + NADPH + H+ <=> 14-methyl-3-hydroxy-hexa-decanoyl-ACP + NADP in the c0br. 14-methyl-3-oxo-hexa-decanoyl-ACP:NADP+ oxidoreductase (EC 1.1.1.0), encoded by fig|6666666.1104739.peg.1248.
- 14-methyl-3-hydroxy-hexa-decanoyl-ACP => 14-methyl-trans-hexa-dec-2-enoyl-ACP + H2O in the c0br. 14-methyl-3-hydroxy-hexa-decanoyl-ACP hydro-lyase (EC 4.2.1.0), encoded by unknown gene.
- 14-methyl-trans-hexa-dec-2-enoyl-ACP + NADPH + H+ => 14-methyl-hexa-decanoyl-ACP + NADP in the c0br. 14-methyl-trans-hexa-dec-2-enoyl-ACP:NADP+ oxidoreductase (A-specific) (EC 1.3.1.0), encoded by unknown gene.
- 2 H+ + 14-methyl-hexa-decanoyl-ACP + CoA => ACP + fa12coa in the c0br. 14-methyl-hexa-decanoyl-ACP:[acyl-carrier-protein] transferase (EC 2.3.1.0), encoded by unknown gene.
- Malonyl-acyl-carrierprotein- + 5-methyl-hexanoyl-ACP => ACP + 7-methyl-3-oxo-octanoyl-ACP + CO2 in the c0br. 5-methyl-hexanoyl-ACP:malonyl-[acyl-carrier-protein] C-acyltransferase (decarboxylating) (EC 2.3.1.0), encoded by unknown gene.
- 7-methyl-3-oxo-octanoyl-ACP + NADPH + H+ <=> 7-methyl-3-hydroxy-octanoyl-ACP + NADP in the c0br. 7-methyl-3-oxo-octanoyl-ACP:NADP+ oxidoreductase (EC 1.1.1.0), encoded by fig|6666666.1104739.peg.1248.
- 7-methyl-3-hydroxy-octanoyl-ACP => 7-methyl-trans-oct-2-enoyl-ACP + H2O in the c0br. 7-methyl-3-hydroxy-octanoyl-ACP hydro-lyase (EC 4.2.1.0), encoded by unknown gene.
- 7-methyl-trans-oct-2-enoyl-ACP + H+ + NADPH => 7-methyl-octanoyl-ACP + NADP in the c0br. 7-methyl-trans-oct-2-enoyl-ACP:NADP+ oxidoreductase (A-specific) (EC 1.3.1.0), encoded by unknown gene.
- 7-methyl-octanoyl-ACP + Malonyl-acyl-carrierprotein- => 9-methyl-3-oxo-decanoyl-ACP + CO2 + ACP in the c0br. 7-methyl-octanoyl-ACP:malonyl-[acyl-carrier-protein] C-acyltransferase (decarboxylating) (EC 2.3.1.0), encoded by unknown gene.
- 9-methyl-3-oxo-decanoyl-ACP + NADPH + H+ <=> 9-methyl-3-hydroxy-decanoyl-ACP + NADP in the c0br. 9-methyl-3-oxo-decanoyl-ACP:NADP+ oxidoreductase (EC 1.1.1.0), encoded by fig|6666666.1104739.peg.1248.
- 9-methyl-3-hydroxy-decanoyl-ACP => 9-methyl-trans-dec-2-enoyl-ACP + H2O in the c0br. 9-methyl-3-hydroxy-decanoyl-ACP hydro-lyase (EC 4.2.1.0), encoded by unknown gene.
- 9-methyl-trans-dec-2-enoyl-ACP + H+ + NADH => 9-methyl-decanoyl-ACP + NAD in the c0br. 9-methyl-trans-dec-2-enoyl-ACP:NAD+ oxidoreductase (A-specific) (EC 1.3.1.0), encoded by unknown gene.
- 9-methyl-decanoyl-ACP + Malonyl-acyl-carrierprotein- => ACP + CO2 + 11-methyl-3-oxo-dodecanoyl-ACP in the c0br. 9-methyl-decanoyl-ACP:malonyl-[acyl-carrier-protein] C-acyltransferase (decarboxylating) (EC 2.3.1.0), encoded by unknown gene.
- 11-methyl-3-oxo-dodecanoyl-ACP + NADPH + H+ <=> 11-methyl-3-hydroxy-dodecanoyl-ACP + NADP in the c0br. 11-methyl-3-oxo-dodecanoyl-ACP:NADP+ oxidoreductase (EC 1.1.1.0), encoded by fig|6666666.1104739.peg.1248.
- 11-methyl-3-hydroxy-dodecanoyl-ACP => H2O + 11-methyl-trans-dodec-2-enoyl-ACP in the c0br. 11-methyl-3-hydroxy-dodecanoyl-ACP hydro-lyase (EC 4.2.1.0), encoded by unknown gene.
- 11-methyl-trans-dodec-2-enoyl-ACP + NADH + H+ => NAD + 11-methyl-dodecanoyl-ACP in the c0br. 11-methyl-trans-dodec-2-enoyl-ACP:NAD+ oxidoreductase (A-specific) (EC 1.3.1.0), encoded by unknown gene.
- 8-methyl-decanoyl-ACP + Malonyl-acyl-carrierprotein- => CO2 + ACP + 10-methyl-3-oxo-dodecanoyl-ACP in the c0br. 8-methyl-decanoyl-ACP:malonyl-[acyl-carrier-protein] C-acyltransferase (decarboxylating) (EC 2.3.1.0), encoded by unknown gene.
- 10-methyl-3-oxo-dodecanoyl-ACP + NADPH + H+ <=> 10-methyl-3-hydroxy-dodecanoyl-ACP + NADP in the c0br. 10-methyl-3-oxo-dodecanoyl-ACP:NADP+ oxidoreductase (EC 1.1.1.0), encoded by fig|6666666.1104739.peg.1248.
- 10-methyl-3-hydroxy-dodecanoyl-ACP => 10-methyl-trans-dodec-2-enoyl-ACP + H2O in the c0br. 10-methyl-3-hydroxy-dodecanoyl-ACP hydro-lyase (EC 4.2.1.0), encoded by unknown gene.
- NADPH + 10-methyl-trans-dodec-2-enoyl-ACP + H+ => 10-methyl-dodecanoyl-ACP + NADP in the c0br. 10-methyl-trans-dodec-2-enoyl-ACP:NADP+ oxidoreductase (A-specific) (EC 1.3.1.0), encoded by unknown gene.
- 10-methyl-dodecanoyl-ACP + Malonyl-acyl-carrierprotein- => CO2 + 12-methyl-3-oxo-tetra-decanoyl-ACP + ACP in the c0br. 10-methyl-dodecanoyl-ACP:malonyl-[acyl-carrier-protein] C-acyltransferase (decarboxylating) (EC 2.3.1.0), encoded by unknown gene.
- 12-methyl-3-oxo-tetra-decanoyl-ACP + NADPH + H+ <=> 12-methyl-3-hydroxy-tetra-decanoyl-ACP + NADP in the c0br. 12-methyl-3-oxo-tetra-decanoyl-ACP:NADP+ oxidoreductase (EC 1.1.1.0), encoded by fig|6666666.1104739.peg.1248.
- 12-methyl-3-hydroxy-tetra-decanoyl-ACP => 12-methyl-trans-tetra-dec-2-enoyl-ACP + H2O in the c0br. 12-methyl-3-hydroxy-tetra-decanoyl-ACP hydro-lyase (EC 4.2.1.0), encoded by unknown gene.
- H+ + 12-methyl-trans-tetra-dec-2-enoyl-ACP + NADH => 12-methyl-tetra-decanoyl-ACP + NAD in the c0br. 12-methyl-trans-tetra-dec-2-enoyl-ACP:NAD+ oxidoreductase (A-specific) (EC 1.3.1.0), encoded by unknown gene.
- 5-methyl-3-oxo-hexanoyl-ACP + NADPH + H+ <=> 5-methyl-3-hydroxy-hexanoyl-ACP + NADP in the c0br. 5-methyl-3-oxo-hexanoyl-ACP:NADP+ oxidoreductase (EC 1.1.1.0), encoded by fig|6666666.1104739.peg.1248.
- 5-methyl-3-hydroxy-hexanoyl-ACP => H2O + 5-methyl-trans-hex-2-enoyl-ACP in the c0br. 5-methyl-3-hydroxy-hexanoyl-ACP hydro-lyase (EC 4.2.1.0), encoded by unknown gene.
- 5-methyl-trans-hex-2-enoyl-ACP + H+ + NADPH => 5-methyl-hexanoyl-ACP + NADP in the c0br. 5-methyl-trans-hex-2-enoyl-ACP:NADP+ oxidoreductase (A-specific) (EC 1.3.1.0), encoded by unknown gene.
- 8-methyl-3-oxo-decanoyl-ACP + NADPH + H+ <=> 8-methyl-3-hydroxy-decanoyl-ACP + NADP in the c0br. 8-methyl-3-oxo-decanoyl-ACP:NADP+ oxidoreductase (EC 1.1.1.0), encoded by fig|6666666.1104739.peg.1248.
- 8-methyl-3-hydroxy-decanoyl-ACP => 8-methyl-trans-dec-2-enoyl-ACP + H2O in the c0br. 8-methyl-3-hydroxy-decanoyl-ACP hydro-lyase (EC 4.2.1.0), encoded by unknown gene.
- H+ + NADH + 8-methyl-trans-dec-2-enoyl-ACP => 8-methyl-decanoyl-ACP + NAD in the c0br. 8-methyl-trans-dec-2-enoyl-ACP:NAD+ oxidoreductase (A-specific) (EC 1.3.1.0), encoded by unknown gene.
- 15-methyl-3-oxo-hexa-decanoyl-ACP + NADPH + H+ <=> 15-methyl-3-hydroxy-hexa-decanoyl-ACP + NADP in the c0br. 15-methyl-3-oxo-hexa-decanoyl-ACP:NADP+ oxidoreductase (EC 1.1.1.0), encoded by fig|6666666.1104739.peg.1248.
- 15-methyl-3-hydroxy-hexa-decanoyl-ACP => 15-methyl-trans-hexa-dec-2-enoyl-ACP + H2O in the c0br. 15-methyl-3-hydroxy-hexa-decanoyl-ACP hydro-lyase (EC 4.2.1.0), encoded by unknown gene.
- H+ + 15-methyl-trans-hexa-dec-2-enoyl-ACP + NADPH => 15-methyl-hexa-decanoyl-ACP + NADP in the c0br. 15-methyl-trans-hexa-dec-2-enoyl-ACP:NADP+ oxidoreductase (A-specific) (EC 1.3.1.0), encoded by unknown gene.
- 15-methyl-hexa-decanoyl-ACP + CoA + 2 H+ => fa11coa + ACP in the c0br. 15-methyl-hexa-decanoyl-ACP:[acyl-carrier-protein] transferase (EC 2.3.1.0), encoded by unknown gene.
- glycogen(n-1) + ADPglucose <=> Glycogen + ADP in the c0ra. glycogen synthase (ADPGlc) (EC 2.4.1.21), encoded by fig|6666666.1104744.peg.2003 or fig|6666666.1104744.peg.267.
- Phosphate + Glycogen <=> Glucose-1-phosphate + glycogen(n-1) in the c0ra. 1 4 alpha glucan branching enzyme, encoded by fig|6666666.1104744.peg.3019 or fig|6666666.1104744.peg.496.